C_beijerinckii_13821 (DriesClose/Validation-PaRMMoSaHN): 1,4-dichlorobenzene degradation
Organism: an organism or community that the file does not name
3 reactions.

1. 3-oxoadipate:NAD+ oxidoreductase, EC 1.3.1.32
   H+ + NADH + Maleylacetate => NAD + 3-Oxoadipate  (cytosol)

2. 3-oxoadipate:NADP+ oxidoreductase, EC 1.3.1.32
   H+ + NADPH + Maleylacetate => NADP + 3-Oxoadipate  (cytosol)

3. maleylacetate reductase, EC 1.3.1.32
   H+ + NADH + 5-Methylmaleylacetate => NAD + 2-Methyl-3-oxoadipate  (cytosol)